Transport, extracellular in Cutibacterium acnes TypeIA2 P acn33 (part 1 of 3)
Subsystem of AGORA2 Cutibacterium acnes TypeIA2 P acn33, a genome-scale metabolic model of Cutibacterium acnes TypeIA2 P acn33, version 2.01. It holds 463 reactions and 117 genes.

- 1-hydroxy S-ibuprofen-glucuronide [extracellular space] → 1-hydroxy S-ibuprofen-glucuronide [cytosol]. Transport of D-Glucuronate (in),1-hydroxy S-ibuprofen-glucuronide, encoded by 1114966.3.2378_58.peg.
- 1-hydroxy S-ibuprofen [cytosol] → 1-hydroxy S-ibuprofen [extracellular space]. beta-glucuronidase reaction product export,1-hydroxy S-ibuprofen, no gene assigned.
- 1-OH-midazolam-glucuronide [extracellular space] → 1-OH-midazolam-glucuronide [cytosol]. transport of D-Glucuronate 1-OH-midazolam-glucuronide, encoded by 1114966.3.2378_58.peg.
- 1-OH-midazolam [cytosol] → 1-OH-midazolam [extracellular space]. beta-glucuronidase reaction product export 1-OH-midazolam, no gene assigned.
- 2-Demethylmenaquinone 8 [extracellular space] + ATP [cytosol] + Water [cytosol] → 2-Demethylmenaquinone 8 [cytosol] + ADP [cytosol] + proton [cytosol] + hydrogenphosphate [cytosol]. 2-Demethylmenaquinone 8 uptake via ABC transporter, no gene assigned.
- 2-hydroxy-atorvastatin-acyl-glucuronide [extracellular space] → 2-hydroxy-atorvastatin-acyl-glucuronide [cytosol]. transport of D-Glucuronate 2-hydroxy-atorvastatin-acyl-glucuronide, encoded by 1114966.3.2378_58.peg.
- 2-hydroxy-atorvastatin-acid / ortho-hydroxy-atorvastatin acid [cytosol] → 2-hydroxy-atorvastatin-acid / ortho-hydroxy-atorvastatin acid [extracellular space]. beta-glucuronidase reaction product export 2-hydroxy-atorvastatin-acid / ortho-hydroxy-atorvastatin acid, no gene assigned.
- 2-hydroxy-atorvastatin-lactone-glucuronide [extracellular space] → 2-hydroxy-atorvastatin-lactone-glucuronide [cytosol]. transport of D-Glucuronate 2-hydroxy-atorvastatin-lactone-glucuronide, encoded by 1114966.3.2378_58.peg.
- 2-hydroxy-atorvastatin-lactone / ortho-hydroxy-atorvastatin lactone [cytosol] → 2-hydroxy-atorvastatin-lactone / ortho-hydroxy-atorvastatin lactone [extracellular space]. beta-glucuronidase reaction product export 2-hydroxy-atorvastatin-lactone / ortho-hydroxy-atorvastatin lactone, no gene assigned.
- 2-hydroxy S-ibuprofen-glucuronide [extracellular space] → 2-hydroxy S-ibuprofen-glucuronide [cytosol]. Transport of D-Glucuronate (in),2-hydroxy S-ibuprofen-glucuronide, encoded by 1114966.3.2378_58.peg.
- 2-hydroxy-S-ibuprofen [cytosol] → 2-hydroxy-S-ibuprofen [extracellular space]. beta-glucuronidase reaction product export,2-hydroxy-S-ibuprofen, no gene assigned.
- 2-Hydroxy Carbamazepine Glucuronide [extracellular space] → 2-Hydroxy Carbamazepine Glucuronide [cytosol]. transport of D-Glucuronate 2-Hydroxy Carbamazepine Glucuronide, encoded by 1114966.3.2378_58.peg.
- 2-Hydroxycarbamazepine [cytosol] → 2-Hydroxycarbamazepine [extracellular space]. beta-glucuronidase reaction product export 2-Hydroxycarbamazepine, no gene assigned.
- 2-Hydroxymetronidazole Glucuronide [extracellular space] → 2-Hydroxymetronidazole Glucuronide [cytosol]. transport of D-Glucuronate 2-Hydroxymetronidazole Glucuronide, encoded by 1114966.3.2378_58.peg.
- 2-Hydroxymetronidazole [cytosol] → 2-Hydroxymetronidazole [extracellular space]. beta-glucuronidase reaction product export 2-Hydroxymetronidazole, no gene assigned.
- 3-hydroxy S-ibuprofen-glucuronide [extracellular space] → 3-hydroxy S-ibuprofen-glucuronide [cytosol]. Transport of D-Glucuronate (in),3-hydroxy S-ibuprofen-glucuronide, encoded by 1114966.3.2378_58.peg.
- 3-hydroxy S-ibuprofen [cytosol] → 3-hydroxy S-ibuprofen [extracellular space]. beta-glucuronidase reaction product export,3-hydroxy S-ibuprofen, no gene assigned.
- 3-methoxy-acetaminophen [cytosol] → 3-methoxy-acetaminophen [extracellular space]. beta-glucuronidase reaction product export 3-methoxy-acetaminophen, no gene assigned.
- 3-Hydroxy Carbamazepine Glucuronide [extracellular space] → 3-Hydroxy Carbamazepine Glucuronide [cytosol]. transport of D-Glucuronate 3-Hydroxy Carbamazepine Glucuronide, encoded by 1114966.3.2378_58.peg.
- 3-Hydroxycarbamazepine [cytosol] → 3-Hydroxycarbamazepine [extracellular space]. beta-glucuronidase reaction product export 3-Hydroxycarbamazepine, no gene assigned.
- 3-Hydroxydesloratadine Glucuronide [extracellular space] → 3-Hydroxydesloratadine Glucuronide [cytosol]. transport of D-Glucuronate 3-Hydroxydesloratadine Glucuronide, encoded by 1114966.3.2378_58.peg.
- 3-Hydroxydesloratadine [cytosol] → 3-Hydroxydesloratadine [extracellular space]. beta-glucuronidase reaction product export 3-Hydroxydesloratadine, no gene assigned.
- 3-Hydroxy N-Desethylamiodarone Glucuronide (3-Hydroxy_MDEA_Glc) (M15) [extracellular space] → 3-Hydroxy N-Desethylamiodarone Glucuronide (3-Hydroxy_MDEA_Glc) (M15) [cytosol]. transport of D-Glucuronate 3-Hydroxy N-Desethylamiodarone Glucuronide (3-Hydroxy_MDEA_Glc) (M15), encoded by 1114966.3.2378_58.peg.
- 3-Hydroxy N-Desethylamiodarone (3-Hydroxy_MDEA) (M8) [cytosol] → 3-Hydroxy N-Desethylamiodarone (3-Hydroxy_MDEA) (M8) [extracellular space]. beta-glucuronidase reaction product export 3-Hydroxy N-Desethylamiodarone (3-Hydroxy_MDEA) (M8), no gene assigned.
- 3-Hydroxymorphinan O-Glucuronide [extracellular space] → 3-Hydroxymorphinan O-Glucuronide [cytosol]. transport of D-Glucuronate 3-Hydroxymorphinan O-Glucuronide, encoded by 1114966.3.2378_58.peg.
- 3-Hydroxymorphinan [cytosol] → 3-Hydroxymorphinan [extracellular space]. beta-glucuronidase reaction product export 3-Hydroxymorphinan, no gene assigned.
- 4-Dehydroxytempol 1-O-Glucuronide [extracellular space] → 4-Dehydroxytempol 1-O-Glucuronide [cytosol]. transport of D-Glucuronate 4-Dehydroxytempol 1-O-Glucuronide, encoded by 1114966.3.2378_58.peg.
- 4-Dehydroxytempol [cytosol] → 4-Dehydroxytempol [extracellular space]. beta-glucuronidase reaction product export 4-Dehydroxytempol, no gene assigned.
- 4-OH-midazolam-glucuronide [extracellular space] → 4-OH-midazolam-glucuronide [cytosol]. transport of D-Glucuronate 4-OH-midazolam-glucuronide, encoded by 1114966.3.2378_58.peg.
- 4-OH-midazolam [cytosol] → 4-OH-midazolam [extracellular space]. beta-glucuronidase reaction product export 4-OH-midazolam, no gene assigned.
- 4-Hydroxydiclofenac Glucuronide [extracellular space] → 4-Hydroxydiclofenac Glucuronide [cytosol]. transport of D-Glucuronate 4-Hydroxydiclofenac Glucuronide, encoded by 1114966.3.2378_58.peg.
- 4-Hydroxydiclofenac [cytosol] → 4-Hydroxydiclofenac [extracellular space]. beta-glucuronidase reaction product export 4-Hydroxydiclofenac, no gene assigned.
- 4-Hydroxybenzyl Ketoprofen Glucuronide [extracellular space] → 4-Hydroxybenzyl Ketoprofen Glucuronide [cytosol]. transport of D-Glucuronate 4-Hydroxybenzyl Ketoprofen Glucuronide, encoded by 1114966.3.2378_58.peg.
- 4-Hydroxybenzyl Ketoprofen [cytosol] → 4-Hydroxybenzyl Ketoprofen [extracellular space]. beta-glucuronidase reaction product export 4-Hydroxybenzyl Ketoprofen, no gene assigned.
- 4-Hydroxy Levamisole Glucuronide [extracellular space] → 4-Hydroxy Levamisole Glucuronide [cytosol]. transport of D-Glucuronate 4-Hydroxy Levamisole Glucuronide, encoded by 1114966.3.2378_58.peg.
- 4-Hydroxy Levamisole (M1) [cytosol] → 4-Hydroxy Levamisole (M1) [extracellular space]. beta-glucuronidase reaction product export 4-Hydroxy Levamisole (M1), no gene assigned.
- 4-Hydroxymethamphetamine Glucuronide [extracellular space] → 4-Hydroxymethamphetamine Glucuronide [cytosol]. transport of D-Glucuronate 4-Hydroxymethamphetamine Glucuronide, encoded by 1114966.3.2378_58.peg.
- 4-Hydroxymethamphetamine [cytosol] → 4-Hydroxymethamphetamine [extracellular space]. beta-glucuronidase reaction product export 4-Hydroxymethamphetamine, no gene assigned.
- 4-Hydroxypropranolol Glucuronide [extracellular space] → 4-Hydroxypropranolol Glucuronide [cytosol]. transport of D-Glucuronate 4-Hydroxypropranolol Glucuronide, encoded by 1114966.3.2378_58.peg.
- 4-Hydroxypropanolol [cytosol] → 4-Hydroxypropanolol [extracellular space]. beta-glucuronidase reaction product export 4-Hydroxypropanolol, no gene assigned.
- 4-Hydroxy Triazolam Glucuronide [extracellular space] → 4-Hydroxy Triazolam Glucuronide [cytosol]. transport of D-Glucuronate 4-Hydroxy Triazolam Glucuronide, encoded by 1114966.3.2378_58.peg.
- 4-Hydroxytriazolam [cytosol] → 4-Hydroxytriazolam [extracellular space]. beta-glucuronidase reaction product export 4-Hydroxytriazolam, no gene assigned.
- 4-Hydroxyvoriconazole Glucuronide [extracellular space] → 4-Hydroxyvoriconazole Glucuronide [cytosol]. transport of D-Glucuronate 4-Hydroxyvoriconazole Glucuronide, encoded by 1114966.3.2378_58.peg.
- 4-Hydroxyvoriconazole [cytosol] → 4-Hydroxyvoriconazole [extracellular space]. beta-glucuronidase reaction product export 4-Hydroxyvoriconazole, no gene assigned.
- 5-hydroxy-fluvastatin-glucuronide [extracellular space] → 5-hydroxy-fluvastatin-glucuronide [cytosol]. transport of D-Glucuronate 5-hydroxy-fluvastatin-glucuronide, encoded by 1114966.3.2378_58.peg.
- 5-hydroxy-fluvastatin [cytosol] → 5-hydroxy-fluvastatin [extracellular space]. beta-glucuronidase reaction product export 5-hydroxy-fluvastatin, no gene assigned.
- 5-Hydroxy-Sulfapyridine-O-Glucuronide [extracellular space] → 5-Hydroxy-Sulfapyridine-O-Glucuronide [cytosol]. transport of D-Glucuronate 5-Hydroxy-Sulfapyridine-O-Glucuronide, encoded by 1114966.3.2378_58.peg.
- 5-Hydroxy-Sulfapyridine [cytosol] → 5-Hydroxy-Sulfapyridine [extracellular space]. beta-glucuronidase reaction product export 5-Hydroxy-Sulfapyridine, no gene assigned.
- 6-beta-OH-gliclazide-glucuronide [extracellular space] → 6-beta-OH-gliclazide-glucuronide [cytosol]. transport of D-Glucuronate 6-beta-OH-gliclazide-glucuronide, encoded by 1114966.3.2378_58.peg.
- 6-beta-OH-gliclazide [cytosol] → 6-beta-OH-gliclazide [extracellular space]. beta-glucuronidase reaction product export 6-beta-OH-gliclazide, no gene assigned.
- 6-hydroxy-fluvastatin-glucuronide [extracellular space] → 6-hydroxy-fluvastatin-glucuronide [cytosol]. transport of D-Glucuronate 6-hydroxy-fluvastatin-glucuronide, encoded by 1114966.3.2378_58.peg.
- 6-hydroxy-fluvastatin [cytosol] → 6-hydroxy-fluvastatin [extracellular space]. beta-glucuronidase reaction product export 6-hydroxy-fluvastatin, no gene assigned.
- 7-beta-OH-gliclazide-glucuronide [extracellular space] → 7-beta-OH-gliclazide-glucuronide [cytosol]. Transport of D-Glucuronate (in),7-beta-OH-gliclazide-glucuronide, encoded by 1114966.3.2378_58.peg.
- 7-beta-OH-gliclazide [cytosol] → 7-beta-OH-gliclazide [extracellular space]. beta-glucuronidase reaction product export,7-beta-OH-gliclazide, no gene assigned.
- 7-hydroxy-Efavirenz Glucuronide [extracellular space] → 7-hydroxy-Efavirenz Glucuronide [cytosol]. transport of D-Glucuronate 7-hydroxy-Efavirenz Glucuronide, encoded by 1114966.3.2378_58.peg.
- 7-hydroxy-Efavirenz [cytosol] → 7-hydroxy-Efavirenz [extracellular space]. beta-glucuronidase reaction product export 7-hydroxy-Efavirenz, no gene assigned.
- 8,14-Dihydroxyefavirenz Glucuronide [extracellular space] → 8,14-Dihydroxyefavirenz Glucuronide [cytosol]. transport of D-Glucuronate 8 14-Dihydroxyefavirenz Glucuronide, encoded by 1114966.3.2378_58.peg.
- 8,14-Dihydroxyefavirenz [cytosol] → 8,14-Dihydroxyefavirenz [extracellular space]. beta-glucuronidase reaction product export 8 14-Dihydroxyefavirenz, no gene assigned.
- 8-hydroxy-Efavirenz Glucuronide [extracellular space] → 8-hydroxy-Efavirenz Glucuronide [cytosol]. transport of D-Glucuronate 8-hydroxy-Efavirenz Glucuronide, encoded by 1114966.3.2378_58.peg.
- 8-hydroxy-Efavirenz [cytosol] → 8-hydroxy-Efavirenz [extracellular space]. beta-glucuronidase reaction product export 8-hydroxy-Efavirenz, no gene assigned.
- N-acetyl-D-glucosamine [extracellular space] + Phosphoenolpyruvate [cytosol] → N-acetyl-D-glucosamine 6-phosphate(2-) [cytosol] + Pyruvate [cytosol]. N-Acetyl-D-glucosamine transport via PEP:Pyr PTS (EC 2.7.1.69), encoded by TIA2EST2_RS01730 and (TIA2EST2_RS03365 or TIA2EST2_RS01465) and unknown gene and (TIA2EST2_RS01465 or TIA2EST2_RS03365).
- Acetaminophen glucuronide [extracellular space] → Acetaminophen glucuronide [cytosol]. transport of D-Glucuronate Acetaminophen glucuronide, encoded by 1114966.3.2378_58.peg.
- Acetaminophen Glucuronide [extracellular space] → Acetaminophen Glucuronide [cytosol]. transport of D-Glucuronate Acetaminophen Glucuronide, encoded by 1114966.3.2378_58.peg.
- acetaminophen/ paracetamol [cytosol] → acetaminophen/ paracetamol [extracellular space]. beta-glucuronidase reaction product export Acetaminophen, no gene assigned.
- (R)-Acetoin [extracellular space] ⇌ (R)-Acetoin [cytosol]. R acetoin diffusion, no gene assigned.
- Acetyl 4-Aminobenzoylglycine Glucuronide [extracellular space] → Acetyl 4-Aminobenzoylglycine Glucuronide [cytosol]. transport of D-Glucuronate Acetyl 4-Aminobenzoylglycine Glucuronide, encoded by 1114966.3.2378_58.peg.
- Acetyl 4-Aminobenzoylglycine [cytosol] → Acetyl 4-Aminobenzoylglycine [extracellular space]. beta-glucuronidase reaction product export Acetyl 4-Aminobenzoylglycine, no gene assigned.
- Acetate [extracellular space] ⇌ Acetate [cytosol]. acetate transporter, no gene assigned.
- Adenosylcobalamin [extracellular space] + ATP [cytosol] + Water [cytosol] → Adenosylcobalamin [cytosol] + ADP [cytosol] + proton [cytosol] + hydrogenphosphate [cytosol]. Adenosylcobalamin transport via ABC system, encoded by 1114966.3.111_54.peg or 1114966.3.112_56.peg or 1114966.3.113_55.peg or 1114966.3.114_55.peg or 1114966.3.341_56.peg.
- L-alanyl-L-aspartate [extracellular space] + ATP [cytosol] + Water [cytosol] → ADP [cytosol] + L-alanyl-L-aspartate [cytosol] + proton [cytosol] + hydrogenphosphate [cytosol]. L-alanyl-L-aspartate transport via ABC system, encoded by TIA2EST2_RS10600 or (TIA2EST2_RS06295 or TIA2EST2_RS10595) or TIA2EST2_RS07305 or TIA2EST2_RS10580.
- L-alanyl-L-glutamine [extracellular space] + ATP [cytosol] + Water [cytosol] → ADP [cytosol] + L-alanyl-L-glutamine [cytosol] + proton [cytosol] + hydrogenphosphate [cytosol]. L-alanyl-L-glutamine transport via ABC system, encoded by TIA2EST2_RS10600 or (TIA2EST2_RS10595 or TIA2EST2_RS06295) or TIA2EST2_RS07305 or TIA2EST2_RS10580.
- L-alanyl-L-glutamate [extracellular space] + ATP [cytosol] + Water [cytosol] → ADP [cytosol] + L-alanyl-L-glutamate [cytosol] + proton [cytosol] + hydrogenphosphate [cytosol]. L-alanyl-L-glutamate transport via ABC system, encoded by TIA2EST2_RS10600 or (TIA2EST2_RS10595 or TIA2EST2_RS06295) or TIA2EST2_RS07305 or TIA2EST2_RS10580.
- L-alanylglycine [extracellular space] + ATP [cytosol] + Water [cytosol] → ADP [cytosol] + L-alanylglycine [cytosol] + proton [cytosol] + hydrogenphosphate [cytosol]. L-alanylglycine transport via ABC system, encoded by TIA2EST2_RS10600 or (TIA2EST2_RS10595 or TIA2EST2_RS06295) or TIA2EST2_RS07305 or TIA2EST2_RS10580.
- L-alanyl-L-histidine [extracellular space] + ATP [cytosol] + Water [cytosol] → ADP [cytosol] + L-alanyl-L-histidine [cytosol] + proton [cytosol] + hydrogenphosphate [cytosol]. L-alanyl-L-histidine transport via ABC system, encoded by TIA2EST2_RS10600 or (TIA2EST2_RS10595 or TIA2EST2_RS06295) or TIA2EST2_RS07305 or TIA2EST2_RS10580.
- L-alanyl-L-leucine [extracellular space] + ATP [cytosol] + Water [cytosol] → ADP [cytosol] + L-alanyl-L-leucine [cytosol] + proton [cytosol] + hydrogenphosphate [cytosol]. L-alanyl-L-leucine transport via ABC system, encoded by TIA2EST2_RS10600 or (TIA2EST2_RS06295 or TIA2EST2_RS10595) or TIA2EST2_RS07305 or TIA2EST2_RS10580.
- L-alanine [extracellular space] ⇌ L-alanine [cytosol]. Transport of Alanine via Pat4, encoded by 1114966.3.1675.peg or 1114966.3.2311.peg or 1114966.3.2328.peg or 1114966.3.2329.peg.
- L-alanyl-L-threonine [extracellular space] + ATP [cytosol] + Water [cytosol] → ADP [cytosol] + L-alanyl-L-threonine [cytosol] + proton [cytosol] + hydrogenphosphate [cytosol]. L-alanyl-L-threonine transport via ABC system, encoded by TIA2EST2_RS10600 or (TIA2EST2_RS06295 or TIA2EST2_RS10595) or TIA2EST2_RS07305 or TIA2EST2_RS10580.
- L-alanine [extracellular space] + proton [extracellular space] → L-alanine [cytosol] + proton [cytosol]. L-alanine transport in via proton symport, encoded by TIA2EST2_RS08725.
- Allantoin [extracellular space] + proton [extracellular space] ⇌ Allantoin [cytosol] + proton [cytosol]. Allatoin transport in via proton symport, encoded by TIA2EST2_RS10900.
- 4-Hydroxyalprazolam Glucuronide [extracellular space] → 4-Hydroxyalprazolam Glucuronide [cytosol]. transport of D-Glucuronate 4-Hydroxyalprazolam Glucuronide, encoded by 1114966.3.2378_58.peg.
- 4-Hydroxyalprazolam [cytosol] → 4-Hydroxyalprazolam [extracellular space]. beta-glucuronidase reaction product export 4-Hydroxyalprazolam, no gene assigned.
- Alpha-Hydroxyalprazolam Glucuronide [extracellular space] → Alpha-Hydroxyalprazolam Glucuronide [cytosol]. transport of D-Glucuronate Alpha-Hydroxyalprazolam Glucuronide, encoded by 1114966.3.2378_58.peg.
- Alpha-Hydroxyalprazolam [cytosol] → Alpha-Hydroxyalprazolam [extracellular space]. beta-glucuronidase reaction product export Alpha-Hydroxyalprazolam, no gene assigned.
- Desmethylalfentanil Glucuronide (AM14 Glucuronide) [extracellular space] → Desmethylalfentanil Glucuronide (AM14 Glucuronide) [cytosol]. transport of D-Glucuronate Desmethylalfentanil Glucuronide (AM14 Glucuronide), encoded by 1114966.3.2378_58.peg.
- Desmethylalfentanil (AM14) [cytosol] → Desmethylalfentanil (AM14) [extracellular space]. beta-glucuronidase reaction product export Desmethylalfentanil (AM14), no gene assigned.
- AM1c (cyclosporine) [cytosol] → AM1c (cyclosporine) [extracellular space]. beta-glucuronidase reaction product export AM1c (cyclosporine), no gene assigned.
- AM1c-glucuronide (cyclosporine) [extracellular space] → AM1c-glucuronide (cyclosporine) [cytosol]. transport of D-Glucuronate AM1c-glucuronide (cyclosporine), encoded by 1114966.3.2378_58.peg.
- N-(4-Hydroxyphenyl)Propanamide Glucuronide (AM5 Glucuronide) [extracellular space] → N-(4-Hydroxyphenyl)Propanamide Glucuronide (AM5 Glucuronide) [cytosol]. transport of D-Glucuronate N-(4-Hydroxyphenyl)Propanamide Glucuronide (AM5 Glucuronide), encoded by 1114966.3.2378_58.peg.
- N-(4-Hydroxyphenyl)Propanamide (AM5) [cytosol] → N-(4-Hydroxyphenyl)Propanamide (AM5) [extracellular space]. beta-glucuronidase reaction product export N-(4-Hydroxyphenyl)Propanamide (AM5), no gene assigned.
- Desmethylnoralfentanil Glucuronide (AM6 Glucuronide) [extracellular space] → Desmethylnoralfentanil Glucuronide (AM6 Glucuronide) [cytosol]. transport of D-Glucuronate Desmethylnoralfentanil Glucuronide (AM6 Glucuronide), encoded by 1114966.3.2378_58.peg.
- Desmethylnoralfentanil (AM6) [cytosol] → Desmethylnoralfentanil (AM6) [extracellular space]. beta-glucuronidase reaction product export Desmethylnoralfentanil (AM6), no gene assigned.
- Carboxylamiodarone Glucuronide (M19) [extracellular space] → Carboxylamiodarone Glucuronide (M19) [cytosol]. transport of D-Glucuronate Carboxylamiodarone Glucuronide (M19), encoded by 1114966.3.2378_58.peg.
- Carboxylamiodarone (M12) [cytosol] → Carboxylamiodarone (M12) [extracellular space]. beta-glucuronidase reaction product export Carboxylamiodarone (M12), no gene assigned.
- Amiodarone Glucuronide (M16) [extracellular space] → Amiodarone Glucuronide (M16) [cytosol]. transport of D-Glucuronate Amiodarone Glucuronide (M16), encoded by 1114966.3.2378_58.peg.
- Amiodarone [cytosol] → Amiodarone [extracellular space]. beta-glucuronidase reaction product export Amiodarone, no gene assigned.
- Amantadine M6 Glucuronide [extracellular space] → Amantadine M6 Glucuronide [cytosol]. transport of D-Glucuronate Amantadine M6 Glucuronide, encoded by 1114966.3.2378_58.peg.
- Oxidation Product Of M3 M6 [cytosol] → Oxidation Product Of M3 M6 [extracellular space]. beta-glucuronidase reaction product export Oxidation Product Of M3 M6, no gene assigned.
- 4-Aminobenzoylglycine Glucuronide [extracellular space] → 4-Aminobenzoylglycine Glucuronide [cytosol]. transport of D-Glucuronate 4-Aminobenzoylglycine Glucuronide, encoded by 1114966.3.2378_58.peg.
- 4-Aminobenzoylglycine [cytosol] → 4-Aminobenzoylglycine [extracellular space]. beta-glucuronidase reaction product export 4-Aminobenzoylglycine, no gene assigned.
- Arbutin [extracellular space] + Phosphoenolpyruvate [cytosol] → Arbutin 6-phosphate [cytosol] + Pyruvate [cytosol]. arbutin transport via PEP:Pyr PTS, encoded by TIA2EST2_RS01730 and TIA2EST2_RS05460 and TIA2EST2_RS05460 and TIA2EST2_RS05460 and unknown gene.
- D-Arabinose [extracellular space] + ATP [cytosol] + Water [cytosol] → ADP [cytosol] + D-Arabinose [cytosol] + proton [cytosol] + hydrogenphosphate [cytosol]. L-arabinose transport via ABC system, no gene assigned.
- L-asparagine [extracellular space] + proton [extracellular space] ⇌ L-asparagine [cytosol] + proton [cytosol]. L-asparagine reversible transport via proton symport, no gene assigned.
- atorvastatin-acid [cytosol] → atorvastatin-acid [extracellular space]. beta-glucuronidase reaction product export atorvastatin-acid, no gene assigned.
- atorvastatin-acyl-glucuronide / G2 [extracellular space] → atorvastatin-acyl-glucuronide / G2 [cytosol]. transport of D-Glucuronate atorvastatin-acyl-glucuronide / G2, encoded by 1114966.3.2378_58.peg.
- atorvastatin-ether-glucuronide -G1 [extracellular space] → atorvastatin-ether-glucuronide -G1 [cytosol]. transport of D-Glucuronate atorvastatin-ether-glucuronide -G1, encoded by 1114966.3.2378_58.peg.
- atorvastatin-lactone-ether-glucuronide / G3 [extracellular space] → atorvastatin-lactone-ether-glucuronide / G3 [cytosol]. transport of D-Glucuronate atorvastatin-lactone-ether-glucuronide / G3, encoded by 1114966.3.2378_58.peg.
- atorvastatin-lactone [cytosol] → atorvastatin-lactone [extracellular space]. beta-glucuronidase reaction product export atorvastatin-lactone, no gene assigned.
- Bis-(P-Hydroxy-Phenyl)-Pyridyl-2-Methane Glucuronide [extracellular space] → Bis-(P-Hydroxy-Phenyl)-Pyridyl-2-Methane Glucuronide [cytosol]. transport of D-Glucuronate Bis-(P-Hydroxy-Phenyl)-Pyridyl-2-Methane Glucuronide, encoded by 1114966.3.2378_58.peg.
- (Bis-(P-Hydroxyphenyl)-Pyridyl-2-Methane [cytosol] → (Bis-(P-Hydroxyphenyl)-Pyridyl-2-Methane [extracellular space]. beta-glucuronidase reaction product export (Bis-(P-Hydroxyphenyl)-Pyridyl-2-Methane, no gene assigned.
- BILR 355 [cytosol] → BILR 355 [extracellular space]. beta-glucuronidase reaction product export BILR 355, no gene assigned.
- BILR M10 [extracellular space] → BILR M10 [cytosol]. transport of D-Glucuronate BILR M10, encoded by 1114966.3.2378_58.peg.
- BILR M12 [extracellular space] → BILR M12 [cytosol]. transport of D-Glucuronate BILR M12, encoded by 1114966.3.2378_58.peg.
- BILR M14 [cytosol] → BILR M14 [extracellular space]. beta-glucuronidase reaction product export BILR M14, no gene assigned.
- BILR M15 [extracellular space] → BILR M15 [cytosol]. transport of D-Glucuronate BILR M15, encoded by 1114966.3.2378_58.peg.
- BILR M16 [extracellular space] → BILR M16 [cytosol]. transport of D-Glucuronate BILR M16, encoded by 1114966.3.2378_58.peg.
- BILR M7 [cytosol] → BILR M7 [extracellular space]. beta-glucuronidase reaction product export BILR M7, no gene assigned.
- Bosentan Glucuronide [extracellular space] → Bosentan Glucuronide [cytosol]. transport of D-Glucuronate Bosentan Glucuronide, encoded by 1114966.3.2378_58.peg.
- Bosentan [cytosol] → Bosentan [extracellular space]. beta-glucuronidase reaction product export Bosentan, no gene assigned.
- ATP [cytosol] + Biotin [extracellular space] + Water [cytosol] → ADP [cytosol] + Biotin [cytosol] + proton [cytosol] + hydrogenphosphate [cytosol]. Biotin transport via ABC system, encoded by 1114966.3.1443_17.peg or 1114966.3.1444_18.peg.
- Benzoic Acid Glucuronide [extracellular space] → Benzoic Acid Glucuronide [cytosol]. transport of D-Glucuronate Benzoic acid glucuronide, encoded by 1114966.3.2378_58.peg.
- benzoate [cytosol] → benzoate [extracellular space]. beta-glucuronidase reaction product export Benzoate, no gene assigned.
- S-carboxy ibuprofen glucuronide [extracellular space] → S-carboxy ibuprofen glucuronide [cytosol]. Transport of D-Glucuronate (in),S-carboxy ibuprofen glucuronide, encoded by 1114966.3.2378_58.peg.
- S-carboxy ibuprofen [cytosol] → S-carboxy ibuprofen [extracellular space]. beta-glucuronidase reaction product export,S-carboxy ibuprofen, no gene assigned.
- calcium(2+) [extracellular space] + proton [cytosol] → calcium(2+) [cytosol] + proton [extracellular space]. Calcium transport via proton antiport, irreversible, no gene assigned.
- ATP [cytosol] + Cob(I)alamin [extracellular space] + Water [cytosol] → ADP [cytosol] + Cob(I)alamin [cytosol] + proton [cytosol] + hydrogenphosphate [cytosol]. Cob(1)alamin transport via ABC system (EC 3.6.3.33), encoded by unknown gene and TIA2EST2_RS00535 and TIA2EST2_RS00530 and unknown gene.
- ATP [cytosol] + Cob(II)alamin [extracellular space] + Water [cytosol] → ADP [cytosol] + Cob(II)alamin [cytosol] + proton [cytosol] + hydrogenphosphate [cytosol]. Cob(II)alamin transport via ABC system, encoded by TIA2EST2_RS00535 and unknown gene and TIA2EST2_RS00530.
- Carbamazepine Glucuronide [extracellular space] → Carbamazepine Glucuronide [cytosol]. transport of D-Glucuronate Carbamazepine Glucuronide, encoded by 1114966.3.2378_58.peg.
- Carbamazepine [cytosol] → Carbamazepine [extracellular space]. beta-glucuronidase reaction product export Carbamazepine, no gene assigned.
- ATP [cytosol] + Cadmium [cytosol] + Water [cytosol] → ADP [cytosol] + Cadmium [extracellular space] + proton [cytosol] + hydrogenphosphate [cytosol]. cadmium transport out via ABC system (EC 3.6.3.3, 3.6.3.46), encoded by TIA2EST2_RS11070 or TIA2EST2_RS03440.
- Cadmium [cytosol] + proton [extracellular space] + potassium [extracellular space] ⇌ Cadmium [extracellular space] + proton [cytosol] + potassium [cytosol]. cadmium transport out via antiport, reversible, encoded by TIA2EST2_RS06060.
- potassium [extracellular space] ⇌ potassium [cytosol]. potassium transport via uniport reversible (facilitated diffusion), no gene assigned.
- proton [extracellular space] + potassium [cytosol] → proton [cytosol] + potassium [extracellular space]. potassium proton antiporter irreversible, encoded by TIA2EST2_RS05185 or TIA2EST2_RS05190.
- ATP [cytosol] + Water [cytosol] + potassium [extracellular space] → ADP [cytosol] + proton [extracellular space] + potassium [cytosol] + hydrogenphosphate [cytosol]. H+/K+ Gastric/Non-Gastric P-ATPase And ABC ATPase (EC 3.6.3.10, 3.6.3.12), encoded by TIA2EST2_RS00590 or TIA2EST2_RS00585 or TIA2EST2_RS00595.
- proton [extracellular space] + potassium [extracellular space] + Zinc [cytosol] ⇌ proton [cytosol] + potassium [cytosol] + Zinc [extracellular space]. Zinc transport out via antiport, encoded by TIA2EST2_RS06060.
- ATP [cytosol] + Water [cytosol] + Zinc [extracellular space] → ADP [cytosol] + proton [cytosol] + hydrogenphosphate [cytosol] + Zinc [cytosol]. zinc transport via ABC system (EC 3.6.3.5), encoded by (TIA2EST2_RS03065 or TIA2EST2_RS07515) and (TIA2EST2_RS03085 or TIA2EST2_RS07505) and TIA2EST2_RS03075.
- CD6168 Glucuronide [extracellular space] → CD6168 Glucuronide [cytosol]. transport of D-Glucuronate CD6168 Glucuronide, encoded by 1114966.3.2378_58.peg.
- CD6168 [cytosol] → CD6168 [extracellular space]. beta-glucuronidase reaction product export CD6168, no gene assigned.
- cellobiose [extracellular space] + Phosphoenolpyruvate [cytosol] → 6-Phospho-beta-D-glucosyl-(1,4)-D-glucose [cytosol] + Pyruvate [cytosol]. cellobiose transport via PEPPyr PTS, encoded by TIA2EST2_RS05650 and TIA2EST2_RS05655.
- ATP [cytosol] + L-cysteinylglycine [extracellular space] + Water [cytosol] → ADP [cytosol] + L-cysteinylglycine [cytosol] + proton [cytosol] + hydrogenphosphate [cytosol]. L-cysteinylglycine transport via ABC system, encoded by TIA2EST2_RS10600 or (TIA2EST2_RS06295 or TIA2EST2_RS10595) or TIA2EST2_RS07305 or TIA2EST2_RS10580.
- Chloramphenicol 3-Glucuronide [extracellular space] → Chloramphenicol 3-Glucuronide [cytosol]. transport of D-Glucuronate Chloramphenicol 3-Glucuronide, encoded by 1114966.3.2378_58.peg.
- Chloramphenicol [cytosol] → Chloramphenicol [extracellular space]. beta-glucuronidase reaction product export Chloramphenicol, no gene assigned.
- Carboxycelecoxib Glucuronide [extracellular space] → Carboxycelecoxib Glucuronide [cytosol]. transport of D-Glucuronate Carboxycelecoxib Glucuronide, encoded by 1114966.3.2378_58.peg.
- Carboxycelecoxib [cytosol] → Carboxycelecoxib [extracellular space]. beta-glucuronidase reaction product export Carboxycelecoxib, no gene assigned.
- Celecoxib Glucuronide [extracellular space] → Celecoxib Glucuronide [cytosol]. transport of D-Glucuronate Celecoxib Glucuronide, encoded by 1114966.3.2378_58.peg.
- Celecoxib [cytosol] → Celecoxib [extracellular space]. beta-glucuronidase reaction product export Celecoxib, no gene assigned.
- Clopidogrel Carboxylic Acid [cytosol] → Clopidogrel Carboxylic Acid [extracellular space]. beta-glucuronidase reaction product export Clopidogrel Carboxylic Acid, no gene assigned.
- Clopidogrel Acyl-Beta-D-Glucuronide [extracellular space] → Clopidogrel Acyl-Beta-D-Glucuronide [cytosol]. transport of D-Glucuronate Clopidogrel Acyl-Beta-D-Glucuronide, encoded by 1114966.3.2378_58.peg.
- Carbon dioxide [extracellular space] ⇌ Carbon dioxide [cytosol]. CO2 Transporter via Diffusion, no gene assigned.
- Co2+ [cytosol] ⇌ Co2+ [extracellular space]. cobalt transport in/out via permease (no H+), encoded by TIA2EST2_RS08455.
- cerivastatin-M1 [cytosol] → cerivastatin-M1 [extracellular space]. beta-glucuronidase reaction product export cerivastatin-M1, no gene assigned.
- cerivastatin-M23 [cytosol] → cerivastatin-M23 [extracellular space]. beta-glucuronidase reaction product export cerivastatin-M23, no gene assigned.
- cytosine [extracellular space] + proton [extracellular space] ⇌ cytosine [cytosol] + proton [cytosol]. cytosine transport inout via proton symporter, encoded by (WP_002524519.1 and unknown gene) or TIA2EST2_RS10900.
- cerivastatin-M1-glucuronide [extracellular space] → cerivastatin-M1-glucuronide [cytosol]. transport of D-Glucuronate cerivastatin-M1-glucuronide, encoded by 1114966.3.2378_58.peg.
- cerivastatin-M23-glucuronide [extracellular space] → cerivastatin-M23-glucuronide [cytosol]. transport of D-Glucuronate cerivastatin-M23-glucuronide, encoded by 1114966.3.2378_58.peg.